338188.169 (emmamglass/ProbioticsAndWomensHealth), a genome-scale metabolic model of Bacteroides finegoldii: subsystems with one or two reactions
The model file names no subsystems; reactions are grouped by the subsystem or pathway that their identifiers have in BiGG, VMH, KEGG or MetaCyc, so a group may be only a fragment of its pathway.
Gene identifiers with a prefix, such as alus:STSP2_02529, appear to be sequence matches in KEGG and can belong to other species.

- H2O + 3-Ketolactose <=> beta-D-Glucose + 3-Keto-beta-D-galactose in the cytosol. 3-Ketolactose Hydrolase (EC 3.2.1.23), encoded by alus:STSP2_02529 or wfu:AXE80_07945 or bxy:BXY_03840 or marf:CJ739_943 or bxy:BXY_26210 or coc:Coch_1011 or gma:AciX8_2235 or pbas:SMSP2_00788 or vbh:CMV30_06060 or tep:TepRe1_0750 or pbk:Back11_57910 or nso:NIASO_08035 or psn:Pedsa_3402 or mfu:LILAB_13730 or bxy:BXY_04110 or fmg:HYN48_03960 or bvu:BVU_1808 or bxy:BXY_37750 or vbh:CMV30_05015 or bcac:CGC64_16355 or ttf:THTE_2820 or bcac:CGC64_07470.
Subsystem: lactose degradation II

- Pyruvate + NAD + CoA <=> CO2 + Acetyl-CoA + NADH in the cytosol. Pyruvate Dehydrogenase (EC 1.2.1.-, 1.2.1.M10, 1.2.4.1), encoded by pdl:Pyrde_0940 or awo:Awo_c01690 or bxy:BXY_23280.
Subsystem: pyruvate fermentation to acetate and lactate I

- 2-Oxoglutarate + NAD + CoA <=> Succinyl-CoA + NADH + CO2 in the cytosol. 2-Oxoglutarate dehydrogenase complex (EC 1.2.1.M9, 1.2.4.2, 1.8.1.4), encoded by pdl:Pyrde_0940 or awo:Awo_c01690 or bxy:BXY_23280.
Subsystem: superpathway of cytosolic glycolysis (plants), pyruvate dehydrogenase and TCA cycle

- Cephalosporin C + H2O <=> Deacetylcephalosporin C + Acetate + H+ in the cytosol. Cephalosporin-C acetylhdrolase (EC 3.1.1.41), encoded by css:Cst_c14440 or bxy:BXY_20030.
Subsystem: Penicillin and cephalosporin biosynthesis

- Luteolin 7-O-[beta-D-glucuronosyl-(1->2)-beta-D-glucuronide]-4'-O-beta-D- glucuronide + H2O <=> Luteolin 7-O-beta-D-diglucuronide + beta-D-Glucuronic acid in the cytosol. beta-D-glucuronoside glucuronosohydrolase (EC 3.2.1.31), encoded by bxy:BXY_20020 or sze:AW14_13440.
Subsystem: Flavone and flavonol biosynthesis

- H2CO3 + H+ <=> H2O + CO2 in the cytosol. Carbonic acid hydro-lyase (EC 4.2.1.1), encoded by bcae:A4V03_12410 or alg:AQULUS_11450.
Subsystem: cyanate degradation

- beta-D-Glucosyl-2-coumarinate + H2O <=> 2-Coumarinate + beta-D-Glucose in the cytosol. Beta-D-Glucosyl-2-Coumarinate Glucohydrolase (EC 3.2.1.21), encoded by btho:Btheta7330_01234 or bcel:BcellWH2_02757 or boa:Bovatus_02942 or boa:Bovatus_02941 or noa:BKM31_32915 or boa:Bovatus_03146 or bis:DXK01_011185 or bth:BT_1778 or bcac:CGC64_17370 or bcac:CGC64_08345 or bth:BT_4714 or pary:A4V02_09075 or nso:NIASO_01805 or bfs:BF9343_2818 or bxy:BXY_25670 or salh:HMF8227_00894 or bis:DXK01_002960 or boa:Bovatus_03683 or ffa:FFWV33_15215.
- 5-Hydroxyferuloyl-CoA + S-Adenosyl-L-methionine <=> Sinapoyl-CoA + S-Adenosyl-homocysteine + H+ in the cytosol. S-Adenosyl-L-Methionine:Caffeoyl-Coa 3-O-Methyltransferase (EC 2.1.1.104), encoded by bcac:CGC64_02630.
Subsystem: Phenylpropanoid biosynthesis

- ATP + CoA + Propionate => PPi + AMP + H+ + Propionyl-CoA in the cytosol. Propionate--Coa Ligase (EC 6.2.1.1, 6.2.1.17), encoded by bcae:A4V03_00805 or rch:RUM_09930.
Subsystem: beta-alanine biosynthesis II

- 2-Oxepanone + H2O => 6-Hydroxyhexanoate + H+ in the cytosol. epsilon-Caprolactone lactonohydrolase (EC 3.1.1.-, 3.1.1.17), encoded by lmoi:VV02_16325.
Subsystem: Caprolactam degradation

- GM2 + H2O <=> N-Acetyl-beta-D-galactosamine + GM3 in the cytosol. N-Acetyl-D-galactosaminyl-(N-acetylneuraminyl)-D-galactosyl-D- glucosylceramide N-acetylhexosaminohydrolase (EC 3.2.1.52), encoded by gdj:Gdia_1396 or boa:Bovatus_00312 or boa:Bovatus_01244 or bth:BT_1627 or bcae:A4V03_06885 or fls:GLV81_17580.
Subsystem: Glycosphingolipid biosynthesis - ganglio series

- Aminofructose 6-phosphate + ribose-5-phosphate <=> Iminoerythrose 4-phosphate + Sedoheptulose7-phosphate in the cytosol. 1-deoxy-1-imino-D-erythrose 4-phosphate synthase (EC 2.2.1.1), encoded by boa:Bovatus_00204 or bhf:C3V43_13605 or bhf:C3V43_13610 or apv:Apar_0129.
Subsystem: Biosynthesis of ansamycins

- D-fructose-6-phosphate + Glyceraldehyde3-phosphate <=> D-Erythrose4-phosphate + D-Xylulose5-phosphate in the cytosol. Transketolase, Putative (EC 2.2.1.1), encoded by boa:Bovatus_00204 or bhf:C3V43_13605 or bhf:C3V43_13610 or apv:Apar_0129.
- Glycerone-phosphate + D-Erythrose4-phosphate <=> Sedoheptulose 1,7-bisphosphate in the cytosol. Sedoheptulose 1,7-Bisphosphate D-Glyceraldehyde-3-Phosphate-Lyase (EC 4.1.2.-, 4.1.2.13), encoded by bth:BT_1659 or bxy:BXY_46910.
Subsystem: Carbon fixation in photosynthetic organisms

- L-Alanine <=> D-Alanine in the cytosol. ALAR (EC 5.1.1.1), encoded by aps:CFPG_122.
- 2 D-Alanine + ATP => ADP + Phosphate + H+ + Ala-Ala in the cytosol. ALAALAr (EC 6.3.2.4), encoded by hhy:Halhy_2387 or bcac:CGC64_05440.
Subsystem: D-Alanine metabolism

- UDP-N-acetylglucosamine + Undecaprenylphosphate <=> Undecaprenyl diphospho N-acetyl-glucosamine + UMP in the cytosol. Udp-N-Acetyl-D-Glucosamine:Undecaprenyl-Phosphate N-Acetyl-D-Glucosamine Phosphotransferase (EC 2.7.8.33), encoded by dti:Desti_2538 or parc:CI960_06695 or elb:VO54_03347 or ffa:FFWV33_16615 or gur:Gura_3046 or bun:Bun01g_39630.
Subsystem: enterobacterial common antigen biosynthesis

- Molybdopterin + ATP <=> 5'-O-{[({[(5aR,8R,9aR)-2-amino-4-oxo-6-sulfanyl-7-sulfido-3,5,5a,8,9a,10-hexahydro-4H-pyrano[3,2-g]pteridin-8-yl]methoxy}phosphinato)oxy]phosphinato}adenosine + PPi in the cytosol. ATP:molybdopterin adenylyltransferase (EC 2.7.7.75), encoded by rpne:NCTC8284_03738.
- Molybdate + 5'-O-{[({[(5aR,8R,9aR)-2-amino-4-oxo-6-sulfanyl-7-sulfido-3,5,5a,8,9a,10-hexahydro-4H-pyrano[3,2-g]pteridin-8-yl]methoxy}phosphinato)oxy]phosphinato}adenosine + H+ <=> Mo-molybdopterin + H2O + AMP in the cytosol. Adenylyl-Molybdopterin:Molybdate Molybdate Transferase (Amp-Forming) (EC 2.10.1.1), encoded by aai:AARI_04680.
Subsystem: molybdenum cofactor biosynthesis

- NADPH + FMN + H+ <=> NADP + FMNH2 in the cytosol. FMN reductase (EC 1.5.1.-, 1.5.1.29, 1.5.1.38), encoded by bcae:A4V03_13825 or mpi:Mpet_2012 or bli:BL01854.
- NAD + FMNH2 <=> NADH + FMN + H+ in the cytosol. FMNH2:NAD+ oxidoreductase (EC 1.5.1.-, 1.5.1.29, 1.5.1.39), encoded by mpi:Mpet_2012 or bli:BL01854 or psil:PMA3_18105.
Subsystem: Butirosin and neomycin biosynthesis

- Plicamycin => 4'-keto-mithramycin + 2 H+ in the cytosol. R09354, encoded by ag:CAK50787.
Subsystem: Biosynthesis of type II polyketide products

- O-Acetyl-L-serine + Selenide <=> Selenocysteine + Acetate in the cytosol. O3-Acetyl-L-serine acetate-lyase (adding hydrogen sulfide) (EC 2.5.1.47), encoded by pfla:Pflav_073950 or bxy:BXY_14970 or bcae:A4V03_17920.
Subsystem: superpathway of seleno-compound metabolism

- Acrylamide + H2O => Acrylate + NH3 in the cytosol. Acrylamidase (EC 3.5.1.4), encoded by lagg:B0E33_10030 or vei:Veis_0353.
- Acetyl-CoA + Acrylate <=> Acetate + Acrylyl-CoA in the cytosol. rxn03799 (EC 2.8.3.12), encoded by acou:A5CBH24_21700.
Subsystem: Styrene degradation

- Benzamide + H2O => Benzoate + NH3 in the cytosol. Acylamide aminohydrolase (EC 3.5.1.4), encoded by lagg:B0E33_10030 or vei:Veis_0353.
Subsystem: Aminobenzoate degradation

- 3-Oxostearoyl-CoA + NADPH + H+ <=> 3-Hydroxystearoyl-CoA + NADP in the cytosol. rxn07573 (EC 1.1.1.-), encoded by vai:BU251_05405 or bxy:BXY_48340 or acac:EYQ97_10910.
Subsystem: Biosynthesis of unsaturated fatty acids

- 2,4-Diaminopentanoate + H2O + NADP <=> 2-Amino-4-oxopentanoate + NADPH + NH3 + H+ in the cytosol. D-Threo-2,4-Diaminopentanoate:Nadp+ Oxidoreductase(Deaminating) (EC 1.4.1.12), encoded by spat:A0O21_00670.
- H2O + NAD + 2,4-Diaminopentanoate <=> NADH + NH3 + H+ + 2-Amino-4-oxopentanoate in the cytosol. D-threo-2,4-diaminopentanoate:NAD+ oxidoreductase (deaminating) (EC 1.4.1.12), encoded by spat:A0O21_00670.
Subsystem: D-Arginine and D-ornithine metabolism

- Ciliatine + Pyruvate <=> Phosphonoacetaldehyde + L-Alanine in the cytosol. (2-Aminoethyl)phosphonate:pyruvate aminotransferase (EC 2.6.1.37), encoded by bsa:Bacsa_1527.
- Phosphonoacetaldehyde + H2O => Phosphate + H+ + Acetaldehyde in the cytosol. 2-Phosphonoacetaldehyde phosphonohydrolase (EC 3.11.1.1), encoded by bsa:Bacsa_1526.
Subsystem: Phosphonate and phosphinate metabolism

- 15(S)-HPETE + 2 GSH => Oxidized glutathione + 15(S)-HETE + H2O in the cytosol. Glutathione: 15-HPETE oxidoreductase (EC 1.11.1.9), encoded by sdj:NCTC13534_04326 or hdn:Hden_1961 or apm:HIMB5_00006620.
- 5(S)-HPETE + 2 GSH => 5-HETE + H2O + Oxidized glutathione in the cytosol. Glutathione: 5-HPETE oxidoreductase (EC 1.11.1.9), encoded by sdj:NCTC13534_04326 or hdn:Hden_1961 or apm:HIMB5_00006620.
Subsystem: Arachidonic acid metabolism

- Plasmenylethanolamine + H2O <=> 2-Acyl-1-(1-alkenyl)-sn-glycero-3-phosphate + H+ + Aminoethanol in the cytosol. R07385 (EC 3.1.4.4), encoded by prb:X636_23710.
Subsystem: Ether lipid metabolism

- D-Ribulose5-phosphate <=> D-Arabinose5-phosphate in the cytosol. D-Arabinose-5-Phosphate Aldose-Ketose-Isomerase (EC 5.3.1.13), encoded by bth:BT_3306.
Subsystem: superpathway of (Kdo)2-lipid A biosynthesis

- dTDP-4-amino-4,6-dideoxy-D-glucose + 2-Oxoglutarate <=> L-Glutamate + dTDP-4-oxo-6-deoxy-D-glucose in the cytosol. dTDP-4-amino-4,6-dideoxy-D-glucose:2-oxoglutarate aminotransferase (EC 2.6.1.33), encoded by esh:C1N69_14925.
Subsystem: Polyketide sugar unit biosynthesis

- Apoprotein + Octanoyl-ACP <=> Protein N6-(octanoyl)lysine + H+ + ACP in the cytosol. octanoyl-[acp]:protein N6-octanoyltransferase (EC 2.3.1.181), encoded by pah:Poras_1205 or boa:Bovatus_00528.
Subsystem: Lipoic acid metabolism

- Phthalate-4,5-cis-dihydrodiol + NAD => 4,5-Dihydroxyphthalate + NADH + H+ in the cytosol. Cis-4,5-Dihydroxycyclohexa-1(6),2-Diene-1,2-Dicarboxylate:Nad+ Oxidoreductase (EC 1.3.1.64), encoded by bfn:OI25_3031.
Subsystem: Polycyclic aromatic hydrocarbon degradation

- H2O + Palmitoyl-CoA => CoA + H+ + Palmitate in the cytosol. Palmitoyl-Coa Deacylase (EC 3.1.2.2, 3.1.2.22), encoded by cyb:CYB_0112.
Subsystem: Fatty acid elongation

- Dolichyl phosphate + H+ + GDP-mannose <=> Dolichyl phosphate D-mannose + GDP in the cytosol. GDPmannose:dolichyl-phosphate O-beta-D-mannosyltransferase (EC 2.4.1.83), encoded by bxy:BXY_42440 or tprf:A3L09_05450.
Subsystem: N-Glycan biosynthesis

- CMP-KDO + kdo2-lipid iva <=> Kdo3-lipid IVA + CMP + H+ in the cytosol. Cmp-3-Deoxy-D-Manno-Oct-2-Ulosonate:(Kdo)2-Lipid Iva 3-Deoxy-D-Manno-Oct-2-Ulosonate Transferase [(2->8) Glycosidic Bond-Forming] (EC 2.4.99.14), encoded by hor:Hore_18890 or boa:Bovatus_02814.
Subsystem: Kdo transfer to lipid IVA III (Chlamydia)

- Chloral hydrate + NADH + H+ <=> Trichloroethanol + H2O + NAD in the cytosol. Trichloroethanol:NAD+ oxidoreductase (EC 1.1.1.1), encoded by bfr:BF1290.
Subsystem: Metabolism of xenobiotics by cytochrome P450

- (2-Naphthyl)methanol + NAD <=> 2-Naphthaldehyde + NADH + H+ in the cytosol. Alcohol:Nad+ Oxidoreductase (EC 1.1.1.1), encoded by bfr:BF1290.
- 1-Naphthalenemethanol + NAD <=> 1-Naphthaldehyde + NADH + H+ in the cytosol. 1-Hydroxymethylnaphthalene:Nad+ Oxidoreductase (EC 1.1.1.1), encoded by bfr:BF1290.
Subsystem: Naphthalene degradation

- Isobutyryl-CoA + 3 H2O + H+ + 2 Malonyl-acyl-carrierprotein- <=> (E)-8-methyl-6-nonenoate + 4 O2 + CoA + 2 ACP in the cytosol. RXN-8926, no gene assigned.
- 9 NADPH + 8 H+ + Isobutyryl-CoA + 2 Malonyl-acyl-carrierprotein- <=> 5 H2O + 9 NADP + CoA + 2 ACP + (E)-8-methyl-6-nonenoate in the cytosol. rxn41088_c, no gene assigned.
Subsystem: capsaicin biosynthesis

- strcoa + Glycerol-3-phosphate <=> 1-octadecanoyl-sn-glycerol 3-phosphate + CoA in the cytosol. Acyl-Coa:Sn-Glycerol-3-Phosphate 1-O-Acyltransferase (EC 2.3.1.15), no gene assigned.
Subsystem: superpathway of phospholipid biosynthesis I (bacteria)

- 2 Fe2+ [extracellular] <=> 2 Fe2+ [cytosol]. RXN-9458.ce, no gene assigned.
Subsystem: iron reduction and absorption

- 2 Reduced-ferredoxins + 3 H+ + H2S + L-Aspartate4-semialdehyde <=> 2 Oxidized-ferredoxins + H2O + Homocysteine in the cytosol. rxn41427_c (EC 2.8.1.m), no gene assigned.
Subsystem: L-methionine biosynthesis IV (archaea)

- Pyruvate + L-Aspartate4-semialdehyde => Dihydrodipicolinate + 2 H2O + H+ in the cytosol. L-Aspartate-4-Semialdehyde Hydro-Lyase (Adding Pyruvate And Cyclizing) (EC 4.2.1.52), no gene assigned.
Subsystem: L-lysine biosynthesis I

- D-Glucose [extracellular] + H+ [extracellular] <=> D-Glucose [cytosol] + H+ [cytosol]. D-glucose transport in via proton symport, no gene assigned.
Subsystem: 1,3-propanediol biosynthesis (engineered)

- 3 H2O + H2S + 6 Oxidized-ferredoxins <=> 6 H+ + Sulfite + 6 Reduced-ferredoxins in the cytosol. SULFITE-REDUCTASE-FERREDOXIN-RXN (EC 1.8.7.1), no gene assigned.
Subsystem: assimilatory sulfate reduction II